A KEGG organism pathway
Organism: Mycobacterium tuberculosis KZN 4207 (Prokaryotes > Bacteria > Actinomycetota > Mycobacterium) (part 3 of 8)
Derived from the reference map by orthology, which does not show that the pathway is active here.

[Reaction sequence 18]
4) (Z)-But-2-ene-1,2,3-tricarboxylate <=> (2S,3R)-3-Hydroxybutane-1,2,3-tricarboxylate. (2S,3R)-3-Hydroxybutane-1,2,3-tricarboxylate <=> (Z)-But-2-ene-1,2,3-tricarboxylate + H2O (R04425, EC 4.2.1.99). Catalysed by aconitate hydratase A / 2-methylisocitrate dehydratase: TBSG_02517.
5) (2S,3R)-3-Hydroxybutane-1,2,3-tricarboxylate <=> Succinate. (2S,3R)-3-Hydroxybutane-1,2,3-tricarboxylate <=> Pyruvate + Succinate (R00409, EC 4.1.3.30). Catalysed by isocitrate/methylisocitrate lyase: TBSG_00474, TBSG_02086, TBSG_02087.
6) Succinate <=> Fumarate. Reaction R02164 (TBSG_00253, TBSG_03390, TBSG_00252, TBSG_03391, TBSG_03388, TBSG_03389, TBSG_02438, TBSG_02437, TBSG_02436, TBSG_02435), as in step 8 of reaction sequence 4.
7) Fumarate <=> (S)-Malate. Reaction R01082 (TBSG_02902), as in step 9 of reaction sequence 4.
8) (S)-Malate <=> Oxaloacetate. Reaction R00342 (TBSG_02755), as in step 10 of reaction sequence 4. Alternatively: Reaction R00361 (TBSG_01129), as in step 10 of reaction sequence 4.

[Reaction sequence 19]
1) UDP <=> dUDP. Reaction R02018 (TBSG_00581, TBSG_00922, TBSG_00237, TBSG_00925, TBSG_02020), as in step 7 of reaction sequence 16.
2) dUDP <=> dUTP. Reaction R02331 (TBSG_01537), as in step 8 of reaction sequence 16.
3) dUTP <=> dUMP. dUTP + H2O <=> dUMP + Diphosphate (R02100, EC 3.6.1.23). Catalysed by dUTP diphosphatase: TBSG_01287.
4) dUMP <=> dTMP. dUMP + 5,10-Methylenetetrahydrofolate <=> Dihydrofolate + dTMP (R02101, EC 2.1.1.45). Catalysed by thymidylate synthase: TBSG_01221. Alternatively: 5,10-Methylenetetrahydrofolate + dUMP + NADPH + H+ <=> Tetrahydrofolate + dTMP + NADP+ (R06613, EC 2.1.1.148). Catalysed by thymidylate synthase (FAD): TBSG_01231.
5) dTMP <=> dTDP. ATP + dTMP <=> ADP + dTDP (R02094, EC 2.7.4.9). Catalysed by dTMP kinase: TBSG_03318.
6) dTDP <=> dTTP. ATP + dTDP <=> ADP + dTTP (R02093, EC 2.7.4.6). Catalysed by nucleoside-diphosphate kinase: TBSG_01537.

[Reaction sequence 20]
1) D-Fructose 6-phosphate <=> D-Glucosamine 6-phosphate. L-Glutamine + D-Fructose 6-phosphate <=> L-Glutamate + D-Glucosamine 6-phosphate (R00768, EC 2.6.1.16). Catalysed by glutamine---fructose-6-phosphate transaminase (isomerizing): TBSG_03506.
2) D-Glucosamine 6-phosphate <=> alpha-D-Glucosamine 1-phosphate. alpha-D-Glucosamine 1-phosphate <=> D-Glucosamine 6-phosphate (R02060, EC 5.4.2.10). Catalysed by phosphoglucosamine mutase: TBSG_03511.
3) alpha-D-Glucosamine 1-phosphate <=> N-Acetyl-alpha-D-glucosamine 1-phosphate. Acetyl-CoA + alpha-D-Glucosamine 1-phosphate <=> CoA + N-Acetyl-alpha-D-glucosamine 1-phosphate (R05332, EC 2.3.1.157). Catalysed by bifunctional UDP-N-acetylglucosamine pyrophosphorylase / glucosamine-1-phosphate N-acetyltransferase: TBSG_02989.
4) N-Acetyl-alpha-D-glucosamine 1-phosphate <=> UDP-N-acetyl-alpha-D-glucosamine. UTP + N-Acetyl-alpha-D-glucosamine 1-phosphate <=> Diphosphate + UDP-N-acetyl-alpha-D-glucosamine (R00416, EC 2.7.7.23). Catalysed by bifunctional UDP-N-acetylglucosamine pyrophosphorylase / glucosamine-1-phosphate N-acetyltransferase: TBSG_02989.
5) UDP-N-acetyl-alpha-D-glucosamine <=> UDP-N-acetyl-3-(1-carboxyvinyl)-D-glucosamine. Phosphoenolpyruvate + UDP-N-acetyl-alpha-D-glucosamine <=> UDP-N-acetyl-3-(1-carboxyvinyl)-D-glucosamine + Orthophosphate (R00660, EC 2.5.1.7). Catalysed by UDP-N-acetylglucosamine 1-carboxyvinyltransferase: TBSG_02679.
6) UDP-N-acetyl-3-(1-carboxyvinyl)-D-glucosamine <=> UDP-N-acetylmuramate. UDP-N-acetylmuramate + NAD+ <=> UDP-N-acetyl-3-(1-carboxyvinyl)-D-glucosamine + NADH + H+ (R03191, EC 1.3.1.98). Catalysed by UDP-N-acetylmuramate dehydrogenase: TBSG_00490. Alternatively: UDP-N-acetylmuramate + NADP+ <=> UDP-N-acetyl-3-(1-carboxyvinyl)-D-glucosamine + NADPH + H+ (R03192, EC 1.3.1.98). Catalysed by UDP-N-acetylmuramate dehydrogenase: TBSG_00490.

[Reaction sequence 21]
1) Acetyl-CoA + Oxaloacetate <=> Citrate. Reaction R00351 (TBSG_02867, TBSG_03112, TBSG_03119), as in step 1 of reaction sequence 4.
2) Citrate <=> cis-Aconitate. Reaction R01325 (TBSG_02517), as in step 2 of reaction sequence 4.
3) cis-Aconitate <=> Isocitrate. Reaction R01900 (TBSG_02517), as in step 2 of reaction sequence 4.
4) Isocitrate <=> Glyoxylate. Isocitrate <=> Succinate + Glyoxylate (R00479, EC 4.1.3.1). Catalysed by isocitrate/methylisocitrate lyase: TBSG_00474, TBSG_02086, TBSG_02087.
5) Acetyl-CoA + Glyoxylate <=> (S)-Malate. (S)-Malate + CoA <=> Acetyl-CoA + H2O + Glyoxylate (R00472, EC 2.3.3.9). Catalysed by malate synthase: TBSG_02168.
6) (S)-Malate <=> Oxaloacetate. Reaction R00342 (TBSG_02755), as in step 10 of reaction sequence 4.

[Reaction sequence 22]
1) Ammonia <=> L-Glutamine. ATP + L-Glutamate + Ammonia <=> ADP + Orthophosphate + L-Glutamine (R00253, EC 6.3.1.2). Catalysed by glutamine synthetase: TBSG_01119, TBSG_01769, TBSG_01771, TBSG_02127.
2) L-Glutamine <=> Carbamoyl phosphate. 2 ATP + L-Glutamine + HCO3- + H2O <=> 2 ADP + Orthophosphate + L-Glutamate + Carbamoyl phosphate (R00575, EC 6.3.5.5). Catalysed by carbamoyl-phosphate synthase large subunit: TBSG_02609; carbamoyl-phosphate synthase small subunit: TBSG_02610.
3) Carbamoyl phosphate <=> L-Citrulline. Carbamoyl phosphate + L-Ornithine <=> Orthophosphate + L-Citrulline (R01398, EC 2.1.3.3). Catalysed by ornithine carbamoyltransferase: TBSG_02349.
4) L-Citrulline <=> N-(L-Arginino)succinate. ATP + L-Citrulline + L-Aspartate <=> AMP + Diphosphate + N-(L-Arginino)succinate (R01954, EC 6.3.4.5). Catalysed by argininosuccinate synthase: TBSG_02347.
5) N-(L-Arginino)succinate <=> L-Arginine. N-(L-Arginino)succinate <=> Fumarate + L-Arginine (R01086, EC 4.3.2.1). Catalysed by argininosuccinate lyase: TBSG_02346.
6) L-Arginine <=> CO2 + Ammonia. L-Arginine + 2 H2O <=> L-Ornithine + CO2 + 2 Ammonia (R13308, EC 3.5.3.27). Catalysed by arginine dihydrolase: TBSG_01666.

[Reaction sequence 23]
1) Very-long-chain acyl-CoA <=> Very-long-chain alpha-carboxyacyl-CoA. ATP + Very-long-chain acyl-CoA + HCO3- <=> ADP + Orthophosphate + Very-long-chain alpha-carboxyacyl-CoA (R13256, EC 6.4.1.-). Catalysed by acetyl-CoA/propionyl-CoA/long-chain acyl-CoA carboxylase, biotin carboxylase, biotin carboxyl carrier protein: TBSG_03356; long-chain acyl-CoA carboxylase carboxyl transferase subunit: TBSG_03869; propionyl-CoA/long-chain acyl-CoA carboxylase carboxyl transferase subunit: TBSG_03351; acyl-CoA carboxylase epsilon subunit: TBSG_03352.
2) New starting compound: Meromycolic acid <=> Meromycoloyl-[acp Pks13]. ATP + Meromycolic acid + Acyl-carrier protein <=> AMP + Diphosphate + Meromycoloyl-[acp Pks13] (R13274, EC 6.2.1.-). Catalysed by fatty acyl-AMP ligase FadD32: TBSG_03871.
3) Meromycoloyl-[acp Pks13] + Very-long-chain alpha-carboxyacyl-CoA + alpha,alpha-Trehalose <=> Trehalose mycolic-beta-ketoester. Meromycoloyl-[acp] + Very-long-chain alpha-carboxyacyl-CoA + alpha,alpha-Trehalose <=> Trehalose mycolic-beta-ketoester + CoA + CO2 + Acyl-carrier protein (R13275). Catalysed by polyketide synthase 13: TBSG_03870.
4) Trehalose mycolic-beta-ketoester <=> Trehalose monomycolate. Trehalose monomycolate + NADP+ <=> Trehalose mycolic-beta-ketoester + NADPH + H+ (R13276). Catalysed by mycolic acid reductase: TBSG_01473.
5) Trehalose monomycolate <=> Trehalose dimycolate. 2 Trehalose monomycolate <=> alpha,alpha-Trehalose + Trehalose dimycolate (R13277, EC 2.3.1.122). Catalysed by diacylglycerol O-acyltransferase / trehalose O-mycolyltransferase / mycolyltransferase Ag85: TBSG_00131, TBSG_02119, TBSG_03874.
6) From the product of step 4: Trehalose monomycolate <=> mAGP. Trehalose monomycolate + AGP <=> alpha,alpha-Trehalose + mAGP (R13278, EC 2.3.1.-). Catalysed by diacylglycerol O-acyltransferase / trehalose O-mycolyltransferase / mycolyltransferase Ag85: TBSG_00131, TBSG_02119, TBSG_03874.
7) From the product of step 4: Trehalose monomycolate + D-Glucose <=> Glucose monomycolate. Trehalose monomycolate + D-Glucose <=> alpha,alpha-Trehalose + Glucose monomycolate (R13280, EC 2.3.1.-). Catalysed by diacylglycerol O-acyltransferase / trehalose O-mycolyltransferase / mycolyltransferase Ag85: TBSG_00131, TBSG_02119, TBSG_03874.

[Reaction sequence 24]
1) L-Glutamate <=> N-Acetyl-L-glutamate. Acetyl-CoA + L-Glutamate <=> CoA + N-Acetyl-L-glutamate (R00259, EC 2.3.1.1). Catalysed by amino-acid N-acetyltransferase: TBSG_01238; glutamate N-acetyltransferase / amino-acid N-acetyltransferase: TBSG_02352; N-acetylglutamate synthase: TBSG_00432.
2) N-Acetyl-L-glutamate <=> N-Acetyl-L-glutamate 5-phosphate. ATP + N-Acetyl-L-glutamate <=> ADP + N-Acetyl-L-glutamate 5-phosphate (R02649, EC 2.7.2.8). Catalysed by acetylglutamate kinase: TBSG_02351.
3) N-Acetyl-L-glutamate 5-phosphate <=> N-Acetyl-L-glutamate 5-semialdehyde. N-Acetyl-L-glutamate 5-semialdehyde + Orthophosphate + NADP+ <=> N-Acetyl-L-glutamate 5-phosphate + NADPH + H+ (R03443, EC 1.2.1.38). Catalysed by N-acetyl-gamma-glutamyl-phosphate reductase: TBSG_02353.
4) N-Acetyl-L-glutamate 5-semialdehyde <=> N-Acetylornithine. N-Acetylornithine + 2-Oxoglutarate <=> N-Acetyl-L-glutamate 5-semialdehyde + L-Glutamate (R02283, EC 2.6.1.11). Catalysed by acetylornithine/N-succinyldiaminopimelate aminotransferase: TBSG_02350.
5) N-Acetylornithine <=> L-Ornithine. N-Acetylornithine + L-Glutamate <=> L-Ornithine + N-Acetyl-L-glutamate (R02282, EC 2.3.1.35). Catalysed by glutamate N-acetyltransferase / amino-acid N-acetyltransferase: TBSG_02352.

[Reaction sequence 25]
1) IMP <=> Xanthosine 5'-phosphate. IMP + NAD+ + H2O <=> Xanthosine 5'-phosphate + NADH + H+ (R01130, EC 1.1.1.205). Catalysed by IMP dehydrogenase: TBSG_03483, TBSG_03484.
2) Xanthosine 5'-phosphate <=> GMP. ATP + Xanthosine 5'-phosphate + Ammonia <=> AMP + Diphosphate + GMP (R01230, EC 6.3.5.2). Catalysed by GMP synthase (glutamine-hydrolysing): TBSG_03469. Alternatively: ATP + Xanthosine 5'-phosphate + L-Glutamine + H2O <=> AMP + Diphosphate + GMP + L-Glutamate (R01231, EC 6.3.5.2). Catalysed by GMP synthase (glutamine-hydrolysing): TBSG_03469.
3) GMP <=> GDP. ATP + GMP <=> ADP + GDP (R00332, EC 2.7.4.8). Catalysed by guanylate kinase: TBSG_02604.
4) GDP <=> GTP. ATP + GDP <=> ADP + GTP (R00330, EC 2.7.4.6). Catalysed by nucleoside-diphosphate kinase: TBSG_01537.

[Reaction sequence 26]
1) UMP <=> UDP. ATP + UMP <=> ADP + UDP (R00158, EC 2.7.4.22). Catalysed by uridylate kinase: TBSG_01097.
2) UDP <=> UTP. ATP + UDP <=> ADP + UTP (R00156, EC 2.7.4.6). Catalysed by nucleoside-diphosphate kinase: TBSG_01537.
3) UTP <=> CTP. ATP + UTP + Ammonia <=> ADP + Orthophosphate + CTP (R00571, EC 6.3.4.2). Catalysed by CTP synthase: TBSG_02309. Alternatively: ATP + UTP + L-Glutamine + H2O <=> ADP + Orthophosphate + CTP + L-Glutamate (R00573, EC 6.3.4.2). Catalysed by CTP synthase: TBSG_02309.
4) CTP <=> CDP. ATP + CDP <=> ADP + CTP (R00570, EC 2.7.4.6). Catalysed by nucleoside-diphosphate kinase: TBSG_01537.

[Reaction sequence 27]
1) L-Aspartate <=> Iminoaspartate. L-Aspartate + Oxygen <=> Iminoaspartate + Hydrogen peroxide (R00481, EC 1.4.3.16). Catalysed by L-aspartate oxidase: TBSG_02411.
2) Iminoaspartate <=> Quinolinate. Quinolinate + 2 H2O + Orthophosphate <=> Iminoaspartate + Glycerone phosphate (R04292, EC 2.5.1.72). Catalysed by quinolinate synthase: TBSG_02412.
3) Quinolinate <=> Nicotinate D-ribonucleotide. Nicotinate D-ribonucleotide + Diphosphate + CO2 <=> Quinolinate + 5-Phospho-alpha-D-ribose 1-diphosphate (R03348, EC 2.4.2.19). Catalysed by nicotinate-nucleotide pyrophosphorylase (carboxylating): TBSG_02410.
4) Nicotinate D-ribonucleotide <=> Deamino-NAD+. ATP + Nicotinate D-ribonucleotide <=> Diphosphate + Deamino-NAD+ (R03005, EC 2.7.7.1, 2.7.7.18). Catalysed by nicotinate-nucleotide adenylyltransferase: TBSG_01563; HTH-type transcriptional regulator, transcriptional repressor of NAD biosynthesis genes: TBSG_00215.
5) Deamino-NAD+ <=> NAD+. ATP + Deamino-NAD+ + L-Glutamine + H2O <=> AMP + Diphosphate + NAD+ + L-Glutamate (R00257, EC 6.3.5.1). Catalysed by NAD+ synthase (glutamine-hydrolysing): TBSG_01544.

[Reaction sequence 28]
1) L-Valine <=> 3-Methyl-2-oxobutanoic acid. Reaction R01214 (TBSG_01782), as in step 5 of reaction sequence 7.
2) 3-Methyl-2-oxobutanoic acid <=> 2-Dehydropantoate. 5,10-Methylenetetrahydrofolate + 3-Methyl-2-oxobutanoic acid + H2O <=> Tetrahydrofolate + 2-Dehydropantoate (R01226, EC 2.1.2.11). Catalysed by 3-methyl-2-oxobutanoate hydroxymethyltransferase: TBSG_01766.
3) 2-Dehydropantoate <=> (R)-Pantoate. (R)-Pantoate + NADP+ <=> 2-Dehydropantoate + NADPH + H+ (R02472, EC 1.1.1.169). Catalysed by 2-dehydropantoate 2-reductase: TBSG_01410.
4) New starting compound: L-Aspartate <=> beta-Alanine. L-Aspartate <=> beta-Alanine + CO2 (R00489, EC 4.1.1.11, 4.1.1.15). Catalysed by aspartate 1-decarboxylase: TBSG_03666; glutamate decarboxylase: TBSG_03502.
5) (R)-Pantoate + beta-Alanine <=> Pantothenate. ATP + (R)-Pantoate + beta-Alanine <=> AMP + Diphosphate + Pantothenate (R02473, EC 6.3.2.1). Catalysed by pantoate--beta-alanine ligase: TBSG_03667.

[Reaction sequence 29]
1) Pantothenate <=> D-4'-Phosphopantothenate. ATP + Pantothenate <=> ADP + D-4'-Phosphopantothenate (R03018, EC 2.7.1.33). Catalysed by type I pantothenate kinase: TBSG_02908; type III pantothenate kinase: TBSG_03665.
2) D-4'-Phosphopantothenate <=> (R)-4'-Phosphopantothenoyl-L-cysteine. CTP + D-4'-Phosphopantothenate + L-Cysteine <=> CMP + Diphosphate + (R)-4'-Phosphopantothenoyl-L-cysteine (R04231, EC 6.3.2.5). Catalysed by phosphopantothenoylcysteine decarboxylase / phosphopantothenate---cysteine ligase: TBSG_02602.
3) (R)-4'-Phosphopantothenoyl-L-cysteine <=> Pantetheine 4'-phosphate. (R)-4'-Phosphopantothenoyl-L-cysteine <=> Pantetheine 4'-phosphate + CO2 (R03269, EC 4.1.1.36). Catalysed by phosphopantothenoylcysteine decarboxylase / phosphopantothenate---cysteine ligase: TBSG_02602.
4) Pantetheine 4'-phosphate <=> Dephospho-CoA. ATP + Pantetheine 4'-phosphate <=> Diphosphate + Dephospho-CoA (R03035, EC 2.7.7.3). Catalysed by pantetheine-phosphate adenylyltransferase: TBSG_01012.
5) Dephospho-CoA <=> CoA. ATP + Dephospho-CoA <=> ADP + CoA (R00130, EC 2.7.1.24). Catalysed by dephospho-CoA kinase: TBSG_02375.

[Reaction sequence 30]
1) Pimeloyl-[acyl-carrier protein] <=> 8-Amino-7-oxononanoate. Pimeloyl-[acyl-carrier protein] + L-Alanine <=> 8-Amino-7-oxononanoate + Acyl-carrier protein + CO2 (R10124, EC 2.3.1.47). Catalysed by 8-amino-7-oxononanoate synthase: TBSG_00031, TBSG_02421.
2) New starting compound: Pimeloyl-CoA <=> 8-Amino-7-oxononanoate. Pimeloyl-CoA + L-Alanine <=> 8-Amino-7-oxononanoate + CoA + CO2 (R03210, EC 2.3.1.47). Catalysed by 8-amino-7-oxononanoate synthase: TBSG_00031, TBSG_02421.
3) 8-Amino-7-oxononanoate <=> 7,8-Diaminononanoate. S-Adenosyl-L-methionine + 8-Amino-7-oxononanoate <=> S-Adenosyl-4-methylthio-2-oxobutanoate + 7,8-Diaminononanoate (R03231, EC 2.6.1.62). Catalysed by adenosylmethionine---8-amino-7-oxononanoate aminotransferase: TBSG_02422.
4) 7,8-Diaminononanoate <=> Dethiobiotin. ATP + 7,8-Diaminononanoate + CO2 <=> ADP + Orthophosphate + Dethiobiotin (R03182, EC 6.3.3.3). Catalysed by dethiobiotin synthetase: TBSG_02420.
5) Dethiobiotin <=> Biotin. Dethiobiotin + Sulfur donor + 2 S-Adenosyl-L-methionine + 2 e- + 2 H+ <=> Biotin + 2 L-Methionine + 2 5'-Deoxyadenosine (R01078, EC 2.8.1.6). Catalysed by biotin synthase: TBSG_02416.

[Reaction sequence 31]
1) L-Glutamate + L-Cysteine <=> gamma-L-Glutamyl-L-cysteine. ATP + L-Glutamate + L-Cysteine <=> ADP + Orthophosphate + gamma-L-Glutamyl-L-cysteine (R00894, EC 6.3.2.2). Catalysed by glutamate---cysteine ligase: TBSG_03771; glutamate---cysteine ligase / carboxylate-amine ligase: TBSG_00437.
2) New starting compound: L-Histidine <=> Hercynine. L-Histidine + 3 S-Adenosyl-L-methionine + H+ <=> Hercynine + 3 S-Adenosyl-L-homocysteine (R01169, EC 2.1.1.44). Catalysed by L-histidine Nalpha-methyltransferase: TBSG_03768.
3) gamma-L-Glutamyl-L-cysteine + Hercynine <=> gamma-L-Glutamyl-S-(hercyn-2-yl)-L-cysteine S-oxide. Hercynine + gamma-L-Glutamyl-L-cysteine + Oxygen <=> gamma-L-Glutamyl-S-(hercyn-2-yl)-L-cysteine S-oxide + H2O (R11013, EC 1.14.99.50). Catalysed by gamma-glutamyl hercynylcysteine S-oxide synthase: TBSG_03770.
4) gamma-L-Glutamyl-S-(hercyn-2-yl)-L-cysteine S-oxide <=> S-(Hercyn-2-yl)-L-cysteine S-oxide. gamma-L-Glutamyl-S-(hercyn-2-yl)-L-cysteine S-oxide + H2O <=> S-(Hercyn-2-yl)-L-cysteine S-oxide + L-Glutamate (R11021, EC 3.5.1.118). Catalysed by gamma-glutamyl hercynylcysteine S-oxide hydrolase: TBSG_03769.
5) S-(Hercyn-2-yl)-L-cysteine S-oxide <=> Ergothioneine. S-(Hercyn-2-yl)-L-cysteine S-oxide + Reduced acceptor <=> Ergothioneine + Pyruvate + Ammonia + Acceptor (R11023, EC 4.4.1.36). Catalysed by hercynylcysteine S-oxide lyase: TBSG_03767.

[Reaction sequence 32]
1) Decaprenol phosphate + UDP-N-acetyl-D-glucosamine <=> GlcNAc-pyrophosphoryldecaprenol. UDP-N-acetyl-D-glucosamine + Decaprenol phosphate <=> UMP + GlcNAc-pyrophosphoryldecaprenol (R12075, EC 2.7.8.35). Catalysed by UDP-GlcNAc:undecaprenyl-phosphate/decaprenyl-phosphate GlcNAc-1-phosphate transferase: TBSG_02692.
2) GlcNAc-pyrophosphoryldecaprenol + dTDP-L-rhamnose <=> Rhamnosyl-N-acetyl-glucosaminyl-decaprenyl diphosphate. dTDP-L-rhamnose + GlcNAc-pyrophosphoryldecaprenol <=> dTDP + Rhamnosyl-N-acetyl-glucosaminyl-decaprenyl diphosphate (R12077, EC 2.4.1.289). Catalysed by N-acetylglucosaminyl-diphospho-decaprenol L-rhamnosyltransferase: TBSG_03336.
3) Rhamnosyl-N-acetyl-glucosaminyl-decaprenyl diphosphate + UDP-alpha-D-galactofuranose <=> Glycolipid 3. UDP-alpha-D-galactofuranose + Rhamnosyl-N-acetyl-glucosaminyl-decaprenyl diphosphate <=> UDP + Glycolipid 3 (R12078, EC 2.4.1.287). Catalysed by rhamnopyranosyl-N-acetylglucosaminyl-diphospho-decaprenol beta-1,3/1,4-galactofuranosyltransferase: TBSG_03852.
4) Glycolipid 3 <=> Glycolipid 4. UDP-alpha-D-galactofuranose + Glycolipid 3 <=> UDP + Glycolipid 4 (R12079, EC 2.4.1.287). Catalysed by rhamnopyranosyl-N-acetylglucosaminyl-diphospho-decaprenol beta-1,3/1,4-galactofuranosyltransferase: TBSG_03852.
5) Glycolipid 4 <=> Glycolipid 5. UDP-alpha-D-galactofuranose + Glycolipid 4 <=> UDP + Glycolipid 5 (R12080, EC 2.4.1.288). Catalysed by galactofuranosylgalactofuranosylrhamnosyl-N-acetylglucosaminyl-diphospho-decaprenol beta-1,5/1,6-galactofuranosyltransferase: TBSG_03878.

[Reaction sequence 33]
1) L-Glutamate <=> 4-Aminobutanoate. L-Glutamate <=> 4-Aminobutanoate + CO2 (R00261, EC 4.1.1.15). Catalysed by glutamate decarboxylase: TBSG_03502.
2) 4-Aminobutanoate <=> Succinate semialdehyde. 4-Aminobutanoate + 2-Oxoglutarate <=> Succinate semialdehyde + L-Glutamate (R01648, EC 2.6.1.19). Catalysed by 4-aminobutyrate aminotransferase / (S)-3-amino-2-methylpropionate transaminase / 5-aminovalerate transaminase: TBSG_01393.
3) Succinate semialdehyde <=> Succinate. Succinate semialdehyde + NAD+ + H2O <=> Succinate + NADH + H+ (R00713, EC 1.2.1.16). Catalysed by succinate-semialdehyde dehydrogenase / glutarate-semialdehyde dehydrogenase: TBSG_00238, TBSG_02277. Alternatively: Succinate semialdehyde + NADP+ + H2O <=> Succinate + NADPH + H+ (R00714, EC 1.2.1.16, 1.2.1.79). Catalysed by succinate-semialdehyde dehydrogenase / glutarate-semialdehyde dehydrogenase: TBSG_00238, TBSG_02277.

[Reaction sequence 34]
1) IMP <=> N6-(1,2-Dicarboxyethyl)-AMP. GTP + IMP + L-Aspartate <=> GDP + Orthophosphate + N6-(1,2-Dicarboxyethyl)-AMP (R01135, EC 6.3.4.4). Catalysed by adenylosuccinate synthase: TBSG_00364.
2) N6-(1,2-Dicarboxyethyl)-AMP <=> AMP. N6-(1,2-Dicarboxyethyl)-AMP <=> Fumarate + AMP (R01083, EC 4.3.2.2). Catalysed by adenylosuccinate lyase: TBSG_00797.
3) AMP <=> ADP. ATP + AMP <=> 2 ADP (R00127, EC 2.7.4.3). Catalysed by adenylate kinase: TBSG_00751.
4) ADP <=> ATP. ATP + NDP <=> ADP + Nucleoside triphosphate (R00331, EC 2.7.4.6). Catalysed by nucleoside-diphosphate kinase: TBSG_01537.

[Reaction sequence 35]
1) Sulfate <=> Adenylyl sulfate. ATP + Sulfate <=> Diphosphate + Adenylyl sulfate (R00529, EC 2.7.7.4). Catalysed by bifunctional enzyme CysN/CysC: TBSG_02709; sulfate adenylyltransferase subunit 2: TBSG_02710.
2) Adenylyl sulfate <=> 3'-Phosphoadenylyl sulfate. ATP + Adenylyl sulfate <=> ADP + 3'-Phosphoadenylyl sulfate (R00509, EC 2.7.1.25). Catalysed by bifunctional enzyme CysN/CysC: TBSG_02709.
3) 3'-Phosphoadenylyl sulfate <=> Sulfite. Thioredoxin + 3'-Phosphoadenylyl sulfate <=> Thioredoxin disulfide + Sulfite + Adenosine 3',5'-bisphosphate (R02021, EC 1.8.4.8). Catalysed by phosphoadenosine phosphosulfate reductase: TBSG_01593.
4) Sulfite <=> Hydrogen sulfide. Hydrogen sulfide + 6 Oxidized ferredoxin + 3 H2O <=> Sulfite + 6 Reduced ferredoxin + 6 H+ (R00859, EC 1.8.7.1). Catalysed by sulfite reductase (ferredoxin): TBSG_01594.

[Reaction sequence 36]
1) alpha-D-Glucose <=> alpha-D-Glucose 6-phosphate. Reaction R01786 (TBSG_00665), as in step 1 of reaction sequence 8. Alternatively: Reaction R02189 (TBSG_01282), as in step 1 of reaction sequence 8.
2) alpha-D-Glucose 6-phosphate <=> D-Glucose 1-phosphate. D-Glucose 1-phosphate <=> alpha-D-Glucose 6-phosphate (R00959, EC 5.4.2.2). Catalysed by phosphoglucomutase: TBSG_00905.
3) D-Glucose 1-phosphate <=> UDP-glucose. UTP + D-Glucose 1-phosphate <=> Diphosphate + UDP-glucose (R00289, EC 2.7.7.9). Catalysed by UTP--glucose-1-phosphate uridylyltransferase: TBSG_03015.

[Reaction sequence 37]
1) Glycine + Lipoylprotein <=> [Protein]-S8-aminomethyldihydrolipoyllysine + CO2 (R03425, EC 1.4.4.2). Catalysed by glycine cleavage system P protein (glycine dehydrogenase): TBSG_02174.
2) [Protein]-S8-aminomethyldihydrolipoyllysine + Tetrahydrofolate <=> Dihydrolipoylprotein + 5,10-Methylenetetrahydrofolate + Ammonia (R04125, EC 2.1.2.10). Catalysed by glycine cleavage system T protein (aminomethyltransferase): TBSG_01781.
3) Dihydrolipoylprotein <=> Lipoylprotein. Dihydrolipoylprotein + NAD+ <=> Lipoylprotein + NADH + H+ (R03815, EC 1.8.1.4). Catalysed by dihydrolipoyl dehydrogenase: TBSG_00469.
4) From the substrate of step 2: Glycine + Tetrahydrofolate <=> Ammonia + 5,10-Methylenetetrahydrofolate. Glycine + Tetrahydrofolate + NAD+ <=> 5,10-Methylenetetrahydrofolate + Ammonia + CO2 + NADH + H+ (R01221, EC 1.4.1.27). Catalysed by glycine cleavage system P protein (glycine dehydrogenase): TBSG_02174; dihydrolipoyl dehydrogenase: TBSG_00469; glycine cleavage system T protein (aminomethyltransferase): TBSG_01781; glycine cleavage system H protein: TBSG_02179.

[Reaction sequence 38]
1) 3-Methyl-2-oxobutanoic acid + Acetyl-CoA <=> alpha-Isopropylmalate. alpha-Isopropylmalate + CoA <=> Acetyl-CoA + 3-Methyl-2-oxobutanoic acid + H2O (R01213, EC 2.3.3.13). Catalysed by 2-isopropylmalate synthase: TBSG_03778.
2) alpha-Isopropylmalate => (2R,3S)-3-Isopropylmalate. alpha-Isopropylmalate <=> 2-Isopropylmaleate + H2O (R03968, EC 4.2.1.33). Catalysed by 3-isopropylmalate/(R)-2-methylmalate dehydratase large subunit: TBSG_00988; 3-isopropylmalate/(R)-2-methylmalate dehydratase small subunit: TBSG_00989. Then: (2R,3S)-3-Isopropylmalate <=> 2-Isopropylmaleate + H2O (R04001, EC 4.2.1.33). Catalysed by 3-isopropylmalate/(R)-2-methylmalate dehydratase large subunit: TBSG_00988; 3-isopropylmalate/(R)-2-methylmalate dehydratase small subunit: TBSG_00989.
3) (2R,3S)-3-Isopropylmalate <=> 4-Methyl-2-oxopentanoate. (2R,3S)-3-Isopropylmalate + NAD+ <=> (2S)-2-Isopropyl-3-oxosuccinate + NADH + H+ (R04426, EC 1.1.1.85). Catalysed by 3-isopropylmalate dehydrogenase: TBSG_00981. Then: 4-Methyl-2-oxopentanoate + CO2 <=> (2S)-2-Isopropyl-3-oxosuccinate (R01652). Non-enzymatic.

[Reaction sequence 39]
1) D-Glucose 1-phosphate <=> dTDP-glucose. dTTP + D-Glucose 1-phosphate <=> Diphosphate + dTDP-glucose (R02328, EC 2.7.7.24). Catalysed by glucose-1-phosphate thymidylyltransferase: TBSG_00341.
2) dTDP-glucose <=> dTDP-4-oxo-6-deoxy-D-glucose. dTDP-glucose <=> dTDP-4-oxo-6-deoxy-D-glucose + H2O (R06513, EC 4.2.1.46). Catalysed by dTDP-glucose 4,6-dehydratase: TBSG_03534, TBSG_03854.
3) dTDP-4-oxo-6-deoxy-D-glucose <=> dTDP-4-dehydro-beta-L-rhamnose (R06514, EC 5.1.3.13). Catalysed by dTDP-4-dehydrorhamnose 3,5-epimerase: TBSG_03535.
4) dTDP-4-dehydro-beta-L-rhamnose <=> dTDP-L-rhamnose. dTDP-L-rhamnose + NADP+ <=> dTDP-4-dehydro-beta-L-rhamnose + NADPH + H+ (R02777, EC 1.1.1.133). Catalysed by dTDP-4-dehydrorhamnose reductase: TBSG_03337.

[Reaction sequence 40 (genes listed for only part of it)]
1) D-Glucose 1-phosphate <=> UDP-glucose. Reaction R00289 (TBSG_03015), as in step 3 of reaction sequence 36.
2) UDP-glucose <=> Amylose. UDP-glucose + Amylose <=> UDP + Amylose (R00292, EC 2.4.1.11). Catalysed by glycogen synthase: TBSG_00942.
3) From the substrate of step 1: D-Glucose 1-phosphate <=> ADP-glucose. ATP + D-Glucose 1-phosphate <=> Diphosphate + ADP-glucose (R00948, EC 2.7.7.27). Catalysed by glucose-1-phosphate adenylyltransferase: TBSG_02783.
4) ADP-glucose <=> Amylose. Reaction R02421. No gene is listed for this step.
5) Amylose <=> Starch (R02110, EC 2.4.1.18). Catalysed by 1,4-alpha-glucan branching enzyme: TBSG_02666; 1,4-alpha-glucan branching enzyme: TBSG_00943.

[Reaction sequence 41]
1) Octanoyl-[acp] <=> [Lipoyl-carrier protein E2]-N6-octanoyl-L-lysine. Octanoyl-[acp] + Lipoyl-carrier protein E2 <=> [Lipoyl-carrier protein E2]-N6-octanoyl-L-lysine + Acyl-carrier protein (R12427, EC 2.3.1.181). Catalysed by lipoyl(octanoyl) transferase: TBSG_01775.
2) [Lipoyl-carrier protein E2]-N6-octanoyl-L-lysine <=> Enzyme N6-(dihydrolipoyl)lysine. [Lipoyl-carrier protein E2]-N6-octanoyl-L-lysine + [Fe-S] cluster scaffold protein carrying a [4Fe-4S]2+ cluster + 2 S-Adenosyl-L-methionine + 2 Reduced [2Fe-2S] ferredoxin + 8 H+ <=> Enzyme N6-(dihydrolipoyl)lysine + [Fe-S] cluster scaffold protein + 2 Hydrogen sulfide + 4 Fe2+ + 2 L-Methionine + 2 5'-Deoxyadenosine + 2 Oxidized [2Fe-2S] ferredoxin (R12423, EC 2.8.1.8). Catalysed by lipoyl synthase: TBSG_01774.
3) From the substrate of step 1: Octanoyl-[acp] <=> [Glycine cleavage system H]-N6-octanoyl-L-lysine. Octanoyl-[acp] + Glycine cleavage system H <=> [Glycine cleavage system H]-N6-octanoyl-L-lysine + Acyl-carrier protein (R12428, EC 2.3.1.181). Catalysed by lipoyl(octanoyl) transferase: TBSG_01775.
4) [Glycine cleavage system H]-N6-octanoyl-L-lysine <=> Dihydrolipoylprotein. [Glycine cleavage system H]-N6-octanoyl-L-lysine + [Fe-S] cluster scaffold protein carrying a [4Fe-4S]2+ cluster + 2 S-Adenosyl-L-methionine + 2 Reduced [2Fe-2S] ferredoxin + 8 H+ <=> Dihydrolipoylprotein + [Fe-S] cluster scaffold protein + 2 Hydrogen sulfide + 4 Fe2+ + 2 L-Methionine + 2 5'-Deoxyadenosine + 2 Oxidized [2Fe-2S] ferredoxin (R12424, EC 2.8.1.8). Catalysed by lipoyl synthase: TBSG_01774.

[Reaction sequence 42]
1) L-Ornithine <=> L-Glutamate 5-semialdehyde. L-Ornithine + 2-Oxoglutarate <=> L-Glutamate 5-semialdehyde + L-Glutamate (R00667, EC 2.6.1.13). Catalysed by ornithine--oxo-acid transaminase: TBSG_01667.
2) L-Glutamate 5-semialdehyde <=> (S)-1-Pyrroline-5-carboxylate. L-Glutamate 5-semialdehyde <=> (S)-1-Pyrroline-5-carboxylate + H2O (R03314). Non-enzymatic.
3) (S)-1-Pyrroline-5-carboxylate <=> L-Proline. L-Proline + NAD+ <=> (S)-1-Pyrroline-5-carboxylate + NADH + H+ (R01248, EC 1.5.1.2). Catalysed by pyrroline-5-carboxylate reductase: TBSG_00510. Alternatively: L-Proline + NADP+ <=> (S)-1-Pyrroline-5-carboxylate + NADPH + H+ (R01251, EC 1.5.1.2). Catalysed by pyrroline-5-carboxylate reductase: TBSG_00510.
4) L-Proline <=> (S)-1-Pyrroline-5-carboxylate. L-Proline + Quinone <=> (S)-1-Pyrroline-5-carboxylate + Hydroquinone (R01253, EC 1.5.5.2). Catalysed by proline dehydrogenase: TBSG_02808.

[Reaction sequence 43]
1) 3-Phospho-D-glycerate <=> 3-Phosphonooxypyruvate. 3-Phospho-D-glycerate + NAD+ <=> 3-Phosphonooxypyruvate + NADH + H+ (R01513, EC 1.1.1.95). Catalysed by D-3-phosphoglycerate dehydrogenase / 2-oxoglutarate reductase: TBSG_00746, TBSG_00980.
2) 3-Phosphonooxypyruvate <=> O-Phospho-L-serine. O-Phospho-L-serine + 2-Oxoglutarate <=> 3-Phosphonooxypyruvate + L-Glutamate (R04173, EC 2.6.1.52). Catalysed by phosphoserine aminotransferase: TBSG_03126.
3) O-Phospho-L-serine <=> L-Serine. O-Phospho-L-serine + H2O <=> L-Serine + Orthophosphate (R00582, EC 3.1.3.3). Catalysed by phosphoserine phosphatase: TBSG_00932.

[Reaction sequence 44]
1) Dimethylallyl diphosphate + Isopentenyl diphosphate <=> Geranyl diphosphate. Dimethylallyl diphosphate + Isopentenyl diphosphate <=> Diphosphate + Geranyl diphosphate (R01658, EC 2.5.1.1). Catalysed by geranylgeranyl diphosphate synthase, type I: TBSG_01821, TBSG_03019, TBSG_03455, TBSG_03471.
2) Geranyl diphosphate + Isopentenyl diphosphate <=> trans,trans-Farnesyl diphosphate. Geranyl diphosphate + Isopentenyl diphosphate <=> Diphosphate + trans,trans-Farnesyl diphosphate (R02003, EC 2.5.1.10). Catalysed by geranylgeranyl diphosphate synthase, type I: TBSG_01821, TBSG_03019, TBSG_03455, TBSG_03471.
3) trans,trans-Farnesyl diphosphate + Isopentenyl diphosphate <=> Geranylgeranyl diphosphate. trans,trans-Farnesyl diphosphate + Isopentenyl diphosphate <=> Diphosphate + Geranylgeranyl diphosphate (R02061, EC 2.5.1.29). Catalysed by geranylgeranyl diphosphate synthase, type I: TBSG_01821, TBSG_03019, TBSG_03455, TBSG_03471.

This pathway is Metabolic pathways - Mycobacterium tuberculosis KZN 4207.
KEGG pathway mtk01100
